One subsystem of output_orthofinder_from_HS (PaulineGHG/aucomana), a genome-scale metabolic model of an organism or community that the file does not name: 3 reactions and 4 genes.

1. N-acetylglucosamine-6-phosphate deacetylase
   H2O + N-acetyl-D-galactosamine 6-phosphate -> D-galactosamine 6-phosphate + acetate  (cytosol)
   Genes: (SF0616) or (SF3172)

2. putative tagatose-6-phosphate kinase
   D-tagatofuranose 6-phosphate + ATP -> H+ + D-tagatofuranose 1,6-bisphosphate + ADP  (cytosol)
   Genes: SF2157

3. D-tagatose-bisphosphate aldolase, class II, non-catalytic subunit
   D-tagatofuranose 1,6-bisphosphate -> glycerone phosphate + D-glyceraldehyde 3-phosphate  (cytosol)
   Genes: SF3167

Genes: SF0616, SF3172, SF3167, SF2157

Subsystem: N-acetyl-D-galactosamine degradation